A KEGG organism pathway
Organism: Mycobacterium tuberculosis CCDC5079 (Prokaryotes > Bacteria > Actinomycetota > Mycobacterium)
Genes are placed on KEGG's reference pathway by orthology. The organism may not use every step.

Genes:
* CCDC5079_1486: anthranilate synthase component I [K01657; EC 4.1.3.27]
* CCDC5079_2014: 3-deoxy-D-arabino-heptulosonate 7-phosphate synthase AroG [K01626; EC 2.5.1.54]
* CCDC5079_0950: transcriptional regulatory protein kdpE [K07667]
* CCDC5079_3178: glutamate decarboxylase gadB [K01580; EC 4.1.1.15]
* CCDC5079_2023: long-chain-fatty-acid--CoA ligase, putative [K01897; EC 6.2.1.3]
* CCDC5079_3406: CRP/FNR family transcriptional regulator [K10914]
* CCDC5079_2248: transmembrane protein [K10914]
* CCDC5079_1308: bifunctional diaminohydroxyphosphoribosylaminopyrimidine deaminase/5-amino-6-(5-phosphoribosylamino) uracil reductase [K11752; EC 3.5.4.26, 1.1.1.193]
* CCDC5079_3396: periplasmic dipeptide-binding lipoprotein dppA [K15580]
* CCDC5079_3395: peptide ABC transporter transmembrane protein [K15581]
* CCDC5079_3394: dipeptide-transport integral membrane protein ABC transporter dppC [K15582]
* CCDC5079_3393: dipeptide-transport ATP-binding protein ABC transporter dppD [K10823]
* CCDC5079_2384: lipoprotein [K02035]
* CCDC5079_3648: membrane protein insertase, YidC/Oxa1 family [K03217]
* CCDC5079_0595: preprotein translocase subunit SecE [K03073]
* CCDC5079_0678: preprotein translocase subunit SecY [K03076]
* CCDC5079_2387: preprotein translocase subunit YajC [K03210]
* CCDC5079_1679: preprotein translocase subunit SecA [K03070; EC 7.4.2.8]
* CCDC5079_2990: preprotein translocase subunit SecA [K03070; EC 7.4.2.8]
* CCDC5079_2680: cell division protein FtsY [K03110]
* CCDC5079_2673: signal recognition particle protein ffh [K03106; EC 3.6.5.4]
* CCDC5079_2172: phospholipase C 3 plcC [K01114; EC 3.1.4.3]
* CCDC5079_2173: membrane-associated phospholipase C 2 plcB [K01114; EC 3.1.4.3]
* CCDC5079_2174: membrane-associated phospholipase C 1 plcA [K01114; EC 3.1.4.3]

This pathway is Quorum sensing - Mycobacterium tuberculosis CCDC5079.
KEGG pathway mte02024
Class: Cellular Processes > Cellular community - prokaryotes
